Pyridoxine Metabolism in Saccharomyces cerevisiae S288C
Subsystem of iMM904 (cselig/COBRApy_tools), a genome-scale metabolic model of Saccharomyces cerevisiae S288C. It holds 9 reactions and 2 genes.

- L Glutamate + 2 Oxo 3 hydroxy 4 phosphobutanoate ⇌ 2 Oxoglutarate + O Phospho 4 hydroxy L threonine in the cytosol. O Phospho 4 hydroxy L threonine2 oxoglutarate aminotransferase (EC 2.6.1.52), encoded by SER1.
- ATP + Pyridoxine → ADP + H + Pyridoxine 5 phosphate in the cytosol. pyridoxine kinase (EC 2.7.1.35), no gene assigned.
- O2 + Pyridoxine 5 phosphate ⇌ Hydrogen peroxide + Pyridoxal 5 phosphate in the cytosol. pyridoxine 5 phosphate oxidase (EC 1.4.3.5), encoded by PDX3.
- O2 + Pyridoxine ⇌ Hydrogen peroxide + Pyridoxal in the cytosol. pyridoxine oxidase (EC 1.4.3.5), encoded by PDX3.
- ATP + Pyridoxal → ADP + H + Pyridoxal 5 phosphate in the cytosol. pyridoxal kinase (EC 2.7.1.35), no gene assigned.
- 2 H2O + Ammonium + 0.5 O2 + Pyridoxal ⇌ 2 Hydrogen peroxide + Pyridoxamine in the cytosol. pyridoxal oxidase (EC 1.4.3.5), encoded by PDX3.
- ATP + Pyridoxamine → ADP + H + Pyridoxamine 5 phosphate in the cytosol. pyridoxamine kinase (EC 2.7.1.35), no gene assigned.
- H2O + Pyridoxamine 5 phosphate → Phosphate + Pyridoxamine in the cytosol. hypothetical enyme (EC 3.1.3.74), no gene assigned.
- H2O + O2 + Pyridoxamine 5 phosphate → Hydrogen peroxide + Ammonium + Pyridoxal 5 phosphate in the cytosol. pyridoxamine 5 phosphate oxidase (EC 1.4.3.5), encoded by PDX3.

Genes: SER1, PDX3